Valine, leucine and isoleucine biosynthesis - Xanthomonas citri pv. citri UI7
KEGG pathway xcu00290
Organism: Xanthomonas citri pv. citri UI7 (Prokaryotes > Bacteria > other Gammaproteobacteria > Xanthomonas)
Derived from the reference map by orthology, which does not show that the pathway is active here.
Class: Metabolism > Amino acid metabolism

[Valine/isoleucine biosynthesis, pyruvate => valine / 2-oxobutanoate => isoleucine (module M00019, complete in this genome)]
Step 1: Pyruvate => (S)-2-Acetolactate. (S)-2-Acetolactate + CO2 <=> 2 Pyruvate (R00226, EC 2.2.1.6). Catalysed by acetolactate synthase I/II/III large subunit: J159_03612; acetolactate synthase II small subunit: J159_03613.
Step 2: (S)-2-Acetolactate <=> 3-Hydroxy-3-methyl-2-oxobutanoic acid (R05071, EC 1.1.1.86). Catalysed by ketol-acid reductoisomerase: J159_03611.
Step 3: 3-Hydroxy-3-methyl-2-oxobutanoic acid <=> (R)-2,3-Dihydroxy-3-methylbutanoate. (R)-2,3-Dihydroxy-3-methylbutanoate + NADP+ <=> 3-Hydroxy-3-methyl-2-oxobutanoic acid + NADPH + H+ (R04440, EC 1.1.1.86). Catalysed by ketol-acid reductoisomerase: J159_03611.
* Alternative to steps 2-3: (S)-2-Acetolactate => (R)-2,3-Dihydroxy-3-methylbutanoate. (R)-2,3-Dihydroxy-3-methylbutanoate + NADP+ <=> (S)-2-Acetolactate + NADPH + H+ (R04439, EC 1.1.1.86). Catalysed by ketol-acid reductoisomerase: J159_03611.
Step 4: (R)-2,3-Dihydroxy-3-methylbutanoate => 3-Methyl-2-oxobutanoic acid. (R)-2,3-Dihydroxy-3-methylbutanoate <=> 3-Methyl-2-oxobutanoic acid + H2O (R04441, EC 4.2.1.9). Catalysed by dihydroxy-acid dehydratase: J159_00463.
Step 5: 3-Methyl-2-oxobutanoic acid => L-Valine. L-Valine + 2-Oxoglutarate <=> 3-Methyl-2-oxobutanoic acid + L-Glutamate (R01214, EC 2.6.1.42). Catalysed by branched-chain amino acid aminotransferase: J159_01050.
Step 6: New starting compound: 2-Oxobutanoate => (S)-2-Aceto-2-hydroxybutanoate. Pyruvate + 2-Oxobutanoate <=> (S)-2-Aceto-2-hydroxybutanoate + CO2 (R08648, EC 2.2.1.6). Catalysed by acetolactate synthase I/II/III large subunit: J159_03612; acetolactate synthase II small subunit: J159_03613.
Step 7: (S)-2-Aceto-2-hydroxybutanoate <=> (R)-3-Hydroxy-3-methyl-2-oxopentanoate (R05069, EC 1.1.1.86). Catalysed by ketol-acid reductoisomerase: J159_03611.
Step 8: (R)-3-Hydroxy-3-methyl-2-oxopentanoate <=> (R)-2,3-Dihydroxy-3-methylpentanoate. (R)-2,3-Dihydroxy-3-methylpentanoate + NADP+ <=> (R)-3-Hydroxy-3-methyl-2-oxopentanoate + NADPH + H+ (R05068, EC 1.1.1.86). Catalysed by ketol-acid reductoisomerase: J159_03611.
Step 9: (R)-2,3-Dihydroxy-3-methylpentanoate => (S)-3-Methyl-2-oxopentanoic acid. (R)-2,3-Dihydroxy-3-methylpentanoate <=> (S)-3-Methyl-2-oxopentanoic acid + H2O (R05070, EC 4.2.1.9). Catalysed by dihydroxy-acid dehydratase: J159_00463.
Step 10: (S)-3-Methyl-2-oxopentanoic acid => L-Isoleucine. L-Isoleucine + 2-Oxoglutarate <=> (S)-3-Methyl-2-oxopentanoic acid + L-Glutamate (R02199, EC 2.6.1.42). Catalysed by branched-chain amino acid aminotransferase: J159_01050.

[Leucine biosynthesis, 2-oxoisovalerate => 2-oxoisocaproate (module M00432, complete in this genome)]
Step 1: 3-Methyl-2-oxobutanoic acid + Acetyl-CoA => alpha-Isopropylmalate. alpha-Isopropylmalate + CoA <=> Acetyl-CoA + 3-Methyl-2-oxobutanoic acid + H2O (R01213, EC 2.3.3.13). Catalysed by 2-isopropylmalate synthase: J159_03615.
Step 2: alpha-Isopropylmalate <=> (2R,3S)-3-Isopropylmalate. alpha-Isopropylmalate <=> 2-Isopropylmaleate + H2O (R03968, EC 4.2.1.33). Catalysed by 3-isopropylmalate/(R)-2-methylmalate dehydratase large subunit: J159_03618; 3-isopropylmalate/(R)-2-methylmalate dehydratase small subunit: J159_03617. Then: (2R,3S)-3-Isopropylmalate <=> 2-Isopropylmaleate + H2O (R04001, EC 4.2.1.33). Catalysed by 3-isopropylmalate/(R)-2-methylmalate dehydratase large subunit: J159_03618; 3-isopropylmalate/(R)-2-methylmalate dehydratase small subunit: J159_03617.
Step 3: (2R,3S)-3-Isopropylmalate => 4-Methyl-2-oxopentanoate. (2R,3S)-3-Isopropylmalate + NAD+ <=> (2S)-2-Isopropyl-3-oxosuccinate + NADH + H+ (R04426, EC 1.1.1.85). Catalysed by 3-isopropylmalate dehydrogenase: J159_03616. Then: 4-Methyl-2-oxopentanoate + CO2 <=> (2S)-2-Isopropyl-3-oxosuccinate (R01652). Non-enzymatic.

[Isoleucine biosynthesis, pyruvate => 2-oxobutanoate (module M00535, partly present)]
Step 1: Pyruvate => (R)-2-Methylmalate. Reaction R07399. No gene is listed for this step.
Step 2: (R)-2-Methylmalate => 2-Methylmaleate. (R)-2-Methylmalate <=> 2-Methylmaleate + H2O (R03896, EC 4.2.1.35). Catalysed by 3-isopropylmalate/(R)-2-methylmalate dehydratase large subunit: J159_03618; 3-isopropylmalate/(R)-2-methylmalate dehydratase small subunit: J159_03617.
Step 3: 2-Methylmaleate => D-erythro-3-Methylmalate. 2-Methylmaleate + H2O <=> D-erythro-3-Methylmalate (R03898, EC 4.2.1.35). Catalysed by 3-isopropylmalate/(R)-2-methylmalate dehydratase large subunit: J159_03618; 3-isopropylmalate/(R)-2-methylmalate dehydratase small subunit: J159_03617.
Step 4: D-erythro-3-Methylmalate => 2-Oxobutanoate. 2-Oxobutanoate + CO2 + NADH + H+ <=> D-erythro-3-Methylmalate + NAD+ (R00994, EC 1.1.1.85). Catalysed by 3-isopropylmalate dehydrogenase: J159_03616.

[Further reactions]
* L-Threonine => 2-Oxobutanoate. L-Threonine <=> 2-Oxobutanoate + Ammonia (R00996, EC 4.3.1.19). Catalysed by threonine dehydratase: J159_00498, J159_03614.
* 3-Methyl-2-oxobutanoic acid <=> L-Valine. L-Valine + Pyruvate <=> 3-Methyl-2-oxobutanoic acid + L-Alanine (R01215, EC 2.6.1.66). Catalysed by alanine-synthesizing transaminase: J159_03656.
* 3-Methyl-2-oxobutanoic acid => L-Valine. L-Valine + H2O + NAD+ <=> 3-Methyl-2-oxobutanoic acid + Ammonia + NADH + H+ (R01434, EC 1.4.1.9). Catalysed by leucine dehydrogenase: J159_01491.
* (S)-3-Methyl-2-oxopentanoic acid => L-Isoleucine. L-Isoleucine + NAD+ + H2O <=> (S)-3-Methyl-2-oxopentanoic acid + Ammonia + NADH + H+ (R02196, EC 1.4.1.9). Catalysed by leucine dehydrogenase: J159_01491.
* L-Leucine <=> 4-Methyl-2-oxopentanoate. L-Leucine + H2O + NAD+ <=> 4-Methyl-2-oxopentanoate + Ammonia + NADH + H+ (R01088, EC 1.4.1.9). Catalysed by leucine dehydrogenase: J159_01491.
* L-Leucine <=> 4-Methyl-2-oxopentanoate. L-Leucine + 2-Oxoglutarate <=> 4-Methyl-2-oxopentanoate + L-Glutamate (R01090, EC 2.6.1.42). Catalysed by branched-chain amino acid aminotransferase: J159_01050.

[Modules complete in this genome]
* Valine/isoleucine biosynthesis, pyruvate => valine / 2-oxobutanoate => isoleucine (M00019)
* Isoleucine biosynthesis, threonine => 2-oxobutanoate => isoleucine (M00570)
* Leucine biosynthesis, 2-oxoisovalerate => 2-oxoisocaproate (M00432)
